Glycosylphosphatidylinositol (GPI)-anchor biosynthesis in Yarrowia lipolytica CLIB122
Subsystem of blankName (SysBioChalmers/Yarrowia_Multifactor), a genome-scale metabolic model of Yarrowia lipolytica CLIB122. It holds 16 reactions and 9 genes.

- 6-(alpha-D-glucosaminyl)-1-phosphatidyl-1D-myo-inositol [endoplasmic reticulum] + palmitoyl-CoA [endoplasmic reticulum] + 6.98454 prot_Q6CAW6 [cytoplasm] => 6-(alpha-D-glucosaminyl)-O-acyl-1-phosphatidyl-1D-myo-inositol [endoplasmic reticulum] + CoA [endoplasmic reticulum]. acylation of GPI inositol at 2 position, GPI-anchor assembly, step 3, encoded by YALI0C23793g.
- 6-(alpha-D-glucosaminyl)-O-acyl-1-phosphatidyl-1D-myo-inositol [endoplasmic reticulum] + CoA [endoplasmic reticulum] + 13.0472 prot_Q6CAW6 [cytoplasm] => 6-(alpha-D-glucosaminyl)-1-phosphatidyl-1D-myo-inositol [endoplasmic reticulum] + palmitoyl-CoA [endoplasmic reticulum]. acylation of GPI inositol at 2 position, GPI-anchor assembly, step 3 (reversible), encoded by YALI0C23793g.
- H+_p+1 [endoplasmic reticulum] + 6-(alpha-D-glucosaminyl)-1-phosphatidyl-1D-myo-inositol [endoplasmic reticulum] + acetate [endoplasmic reticulum] + 0.256757 prot_Q6C513 [cytoplasm] => H2O [endoplasmic reticulum] + 6-(N-acetyl-alpha-D-glucosaminyl)-1-phosphatidyl-1D-myo-inositol [endoplasmic reticulum]. GPI-anchor assembly, step 2 (reversible), encoded by YALI0E21934g.
- H2O [endoplasmic reticulum] + 6-(N-acetyl-alpha-D-glucosaminyl)-1-phosphatidyl-1D-myo-inositol [endoplasmic reticulum] + 0.342098 prot_Q6C513 [cytoplasm] => H+_p+1 [endoplasmic reticulum] + 6-(alpha-D-glucosaminyl)-1-phosphatidyl-1D-myo-inositol [endoplasmic reticulum] + acetate [endoplasmic reticulum]. GPI-anchor assembly, step 2, encoded by YALI0E21934g.
- 6-(alpha-D-glucosaminyl)-O-acyl-1-phosphatidyl-1D-myo-inositol [endoplasmic reticulum] + dolichyl D-mannosyl phosphate_C26H47O9P(C5H8)n [endoplasmic reticulum] + 0.0251947 prot_Q6C5K1 [cytoplasm] + 0.0196434 prot_Q6CGA3 [cytoplasm] => dolichyl phosphate_C20H37O4P(C5H8)n [endoplasmic reticulum] + 6-O-[alpha-D-mannosyl-(1-4)-alpha-D-glucosaminyl]-O-acyl-1-phosphatidyl-1D-myo-inositol [endoplasmic reticulum]. GPI-anchor assembly, step 5, encoded by YALI0A20922g and YALI0E17391g.
- dolichyl phosphate_C20H37O4P(C5H8)n [endoplasmic reticulum] + 6-O-[alpha-D-mannosyl-(1-4)-alpha-D-glucosaminyl]-O-acyl-1-phosphatidyl-1D-myo-inositol [endoplasmic reticulum] + 0.0251947 prot_Q6C5K1 [cytoplasm] + 0.0196434 prot_Q6CGA3 [cytoplasm] => 6-(alpha-D-glucosaminyl)-O-acyl-1-phosphatidyl-1D-myo-inositol [endoplasmic reticulum] + dolichyl D-mannosyl phosphate_C26H47O9P(C5H8)n [endoplasmic reticulum]. GPI-anchor assembly, step 5 (reversible), encoded by YALI0A20922g and YALI0E17391g.
- dolichyl D-mannosyl phosphate_C26H47O9P(C5H8)n [endoplasmic reticulum] + 6-O-{2-O-[(2-aminoethyl)phosphoryl]-alpha-D-mannosyl-(1-4)-alpha-D-glucosaminyl}-O-acyl-1-phosphatidyl-1D-myo-inositol [endoplasmic reticulum] + 0.0173869 prot_Q6C216 [cytoplasm] => dolichyl phosphate_C20H37O4P(C5H8)n [endoplasmic reticulum] + 6-O-{alpha-D-mannosyl-(1-6)-2-O-[(2-aminoethyl)phosphoryl]-alpha-D-mannosyl-(1-4)-alpha-D-glucosaminyl}-O-acyl-1-phosphatidyl-1D-myo-inositol [endoplasmic reticulum]. GPI-anchor assembly, step 7, encoded by YALI0F11649g.
- dolichyl phosphate_C20H37O4P(C5H8)n [endoplasmic reticulum] + 6-O-{alpha-D-mannosyl-(1-6)-2-O-[(2-aminoethyl)phosphoryl]-alpha-D-mannosyl-(1-4)-alpha-D-glucosaminyl}-O-acyl-1-phosphatidyl-1D-myo-inositol [endoplasmic reticulum] + 0.0173869 prot_Q6C216 [cytoplasm] => dolichyl D-mannosyl phosphate_C26H47O9P(C5H8)n [endoplasmic reticulum] + 6-O-{2-O-[(2-aminoethyl)phosphoryl]-alpha-D-mannosyl-(1-4)-alpha-D-glucosaminyl}-O-acyl-1-phosphatidyl-1D-myo-inositol [endoplasmic reticulum]. GPI-anchor assembly, step 7 (reversible), encoded by YALI0F11649g.
- dolichyl D-mannosyl phosphate_C26H47O9P(C5H8)n [endoplasmic reticulum] + 6-O-{alpha-D-mannosyl-(1-6)-2-O-[(2-aminoethyl)phosphoryl]-alpha-D-mannosyl-(1-4)-alpha-D-glucosaminyl}-O-acyl-1-phosphatidyl-1D-myo-inositol [endoplasmic reticulum] + 0.0249069 prot_Q6CAB8 [cytoplasm] => 6-O-{alpha-D-mannosyl-(1-2)-alpha-D-mannosyl-(1-6)-2-O-[(2-aminoethyl)phosphoryl]-alpha-D-mannosyl-(1-4)-alpha-D-glucosaminyl}-O-acyl-1-phosphatidyl-1D-myo-inositol [endoplasmic reticulum]. GPI-anchor assembly, step 8, encoded by YALI0D04202g.
- 6-O-{alpha-D-mannosyl-(1-2)-alpha-D-mannosyl-(1-6)-2-O-[(2-aminoethyl)phosphoryl]-alpha-D-mannosyl-(1-4)-alpha-D-glucosaminyl}-O-acyl-1-phosphatidyl-1D-myo-inositol [endoplasmic reticulum] + 0.0249069 prot_Q6CAB8 [cytoplasm] => dolichyl D-mannosyl phosphate_C26H47O9P(C5H8)n [endoplasmic reticulum] + 6-O-{alpha-D-mannosyl-(1-6)-2-O-[(2-aminoethyl)phosphoryl]-alpha-D-mannosyl-(1-4)-alpha-D-glucosaminyl}-O-acyl-1-phosphatidyl-1D-myo-inositol [endoplasmic reticulum]. GPI-anchor assembly, step 8 (reversible), encoded by YALI0D04202g.
- phosphatidylethanolamine [endoplasmic reticulum] + 6-O-{alpha-D-mannosyl-(1-2)-alpha-D-mannosyl-(1-6)-2-O-[(2-aminoethyl)phosphoryl]-alpha-D-mannosyl-(1-4)-alpha-D-glucosaminyl}-O-acyl-1-phosphatidyl-1D-myo-inositol [endoplasmic reticulum] + 5.34771 prot_Q6C741 [cytoplasm] => 6-[6-(2-aminoethylphosphoryl)-alpha-mannosyl-(1-6)-2-(2-aminoethylphosphoryl)-alpha-mannosyl-(1-6)-alpha-2-(2-aminoethylphosphoryl)mannosyl-(1-4)-alpha-glucosaminyl]-O-acyl-1-phosphatidyl-1D-myo-inositol [endoplasmic reticulum] + diglyceride [endoplasmic reticulum]. GPI-anchor assembly, step 9, encoded by YALI0E03960g.
- 6-[6-(2-aminoethylphosphoryl)-alpha-mannosyl-(1-6)-2-(2-aminoethylphosphoryl)-alpha-mannosyl-(1-6)-alpha-2-(2-aminoethylphosphoryl)mannosyl-(1-4)-alpha-glucosaminyl]-O-acyl-1-phosphatidyl-1D-myo-inositol [endoplasmic reticulum] + diglyceride [endoplasmic reticulum] + 0.0040015 prot_Q6C741 [cytoplasm] => phosphatidylethanolamine [endoplasmic reticulum] + 6-O-{alpha-D-mannosyl-(1-2)-alpha-D-mannosyl-(1-6)-2-O-[(2-aminoethyl)phosphoryl]-alpha-D-mannosyl-(1-4)-alpha-D-glucosaminyl}-O-acyl-1-phosphatidyl-1D-myo-inositol [endoplasmic reticulum]. GPI-anchor assembly, step 9 (reversible), encoded by YALI0E03960g.
- 6-O-[alpha-D-mannosyl-(1-4)-alpha-D-glucosaminyl]-O-acyl-1-phosphatidyl-1D-myo-inositol [endoplasmic reticulum] + phosphatidylethanolamine [endoplasmic reticulum] + 2.1861 prot_Q6C0Z3 [cytoplasm] => 6-O-{2-O-[(2-aminoethyl)phosphoryl]-alpha-D-mannosyl-(1-4)-alpha-D-glucosaminyl}-O-acyl-1-phosphatidyl-1D-myo-inositol [endoplasmic reticulum]. GPI-anchor assembly, step 6, encoded by YALI0F20570g.
- 6-O-{2-O-[(2-aminoethyl)phosphoryl]-alpha-D-mannosyl-(1-4)-alpha-D-glucosaminyl}-O-acyl-1-phosphatidyl-1D-myo-inositol [endoplasmic reticulum] + 0.0173177 prot_Q6C0Z3 [cytoplasm] => 6-O-[alpha-D-mannosyl-(1-4)-alpha-D-glucosaminyl]-O-acyl-1-phosphatidyl-1D-myo-inositol [endoplasmic reticulum] + phosphatidylethanolamine [endoplasmic reticulum]. GPI-anchor assembly, step 6 (reversible), encoded by YALI0F20570g.
- phosphatidylethanolamine [endoplasmic reticulum] + 6-O-{alpha-D-mannosyl-(1-2)-alpha-D-mannosyl-(1-6)-2-O-[(2-aminoethyl)phosphoryl]-alpha-D-mannosyl-(1-4)-alpha-D-glucosaminyl}-O-acyl-1-phosphatidyl-1D-myo-inositol [endoplasmic reticulum] + 5.761 prot_Q6C664 [cytoplasm] => 6-[6-(2-aminoethylphosphoryl)-alpha-mannosyl-(1-6)-2-(2-aminoethylphosphoryl)-alpha-mannosyl-(1-6)-alpha-2-(2-aminoethylphosphoryl)mannosyl-(1-4)-alpha-glucosaminyl]-O-acyl-1-phosphatidyl-1D-myo-inositol [endoplasmic reticulum] + diglyceride [endoplasmic reticulum]. GPI-anchor assembly, step 9, encoded by YALI0E12089g.
- 6-[6-(2-aminoethylphosphoryl)-alpha-mannosyl-(1-6)-2-(2-aminoethylphosphoryl)-alpha-mannosyl-(1-6)-alpha-2-(2-aminoethylphosphoryl)mannosyl-(1-4)-alpha-glucosaminyl]-O-acyl-1-phosphatidyl-1D-myo-inositol [endoplasmic reticulum] + diglyceride [endoplasmic reticulum] + 0.0186429 prot_Q6C664 [cytoplasm] => phosphatidylethanolamine [endoplasmic reticulum] + 6-O-{alpha-D-mannosyl-(1-2)-alpha-D-mannosyl-(1-6)-2-O-[(2-aminoethyl)phosphoryl]-alpha-D-mannosyl-(1-4)-alpha-D-glucosaminyl}-O-acyl-1-phosphatidyl-1D-myo-inositol [endoplasmic reticulum]. GPI-anchor assembly, step 9 (reversible), encoded by YALI0E12089g.

Genes: YALI0C23793g, YALI0E21934g, YALI0A20922g, YALI0E17391g, YALI0F20570g, YALI0F11649g, YALI0D04202g, YALI0E03960g, YALI0E12089g